One subsystem of Lactobacillus plantarum strain RI-266 (Tjmoutinho/Lactobacillus), a genome-scale metabolic model of Lactiplantibacillus plantarum: 4 reactions and 3 genes.
The model file names no subsystems; reactions are grouped by the subsystem or pathway that their identifiers have in BiGG, VMH, KEGG or MetaCyc, so a group may be only a fragment of its pathway.

- H2O + NADP + 5-(2'-Formylethyl)-4,6-dihydroxypicolinate ⇌ NADPH + 2 H+ + 5-(2'-Carboxyethyl)-4,6-dihydroxypicolinate in the cytosol. rxn03366 (EC 1.2.1.-), encoded by 1590_._371_._peg_._617.
- H2O + NAD + 5-(2'-Formylethyl)-4,6-dihydroxypicolinate ⇌ NADH + 2 H+ + 5-(2'-Carboxyethyl)-4,6-dihydroxypicolinate in the cytosol. rxn03365 (EC 1.2.1.-), encoded by 1590_._371_._peg_._617.
- NAD + CoA + H+ + 2-Oxoadipate ⇌ NADH + CO2 + Glutaryl-CoA in the cytosol. 2-oxoadipate dehydrogenase complex (EC 1.2.4.2, 1.8.1.4, 2.3.1.61), encoded by 1590_._371_._peg_._2895.
- H2O + Indole-3-acetamide → NH3 + Indoleacetate in the cytosol. Indole-3-acetamide amidohydrolase (EC 3.5.1.4), encoded by 1590_._371_._peg_._335.

Genes: 1590_._371_._peg_._617, 1590_._371_._peg_._2895, 1590_._371_._peg_._335

Subsystem: Tryptophan metabolism